One subsystem of Path2Models BMID000000140374, a genome-scale metabolic model of Pantoea ananatis (strain LMG 20103): 1 reaction and 4 genes.
The model assigns no subsystems; reactions are grouped by the KEGG pathway of their KEGG reaction, so a group may be only a fragment of its pathway. Arrows are two-way because the pipeline did not curate directions.

1. Acetyl-CoA:carbon-dioxide ligase (ADP-forming), EC 6.4.1.2
   H(+) + malonyl-CoA(5-) + ADP + phosphate ⇌ acetyl-CoA(4-) + ATP + bicarbonate  (intracellular)
   Genes: PANA_0809 or PANA_2668 or PANA_3571 or PANA_3572

Subsystem: Tetracycline biosynthesis